Selenocompound metabolism in Campylobacter jejuni subsp. jejuni M129
Subsystem of 1349827.3 (emmamglass/PATHGENN), a genome-scale metabolic model of Campylobacter jejuni subsp. jejuni M129. It holds 8 reactions and 21 genes.
The model file names no subsystems; reactions are grouped by the subsystem or pathway that their identifiers have in BiGG, VMH, KEGG or MetaCyc, so a group may be only a fragment of its pathway.
Identifiers like tsm:ASU32_13775 are KEGG genes, often of other species, which seem to stand in for this genome's matching genes.

1. Hydrogen selenide:NADP+ oxidoreductase (rxn32752_c), EC 1.8.1.-, 1.8.1.9
   3 NADPH + 4 H+ + Selenite ⇌ Selenide + 3 H2O + 3 NADP  (cytosol)
   Genes: tsm:ASU32_13775 or bbev:BBEV_2608 or cjer:H730_03670 or cje:Cj0146c

2. Selenide,Water Dikinase (rxn27531_c), EC 2.7.9.3
   H2O + ATP + Selenide ⇌ Selenophosphate + Phosphate + AMP + H+  (cytosol)
   Genes: cjer:H730_08810

3. Selenocysteine synthase (rxn35492_c), EC 2.9.1.1
   L-Seryl-tRNA(Sec) + Selenophosphate ⇌ L-Selenocysteinyl-tRNA(Sec) + Phosphate + 2 H+  (cytosol)
   Genes: cjl:PJ17_07280

4. methaneselenol:NADP+ oxidoreductase (rxn16213_c), EC 1.8.1.9
   Methylselenic acid + 2 NADPH + 3 H+ ⇌ Methaneselenol + 2 H2O + 2 NADP  (cytosol)
   Genes: tsm:ASU32_13775 or bbev:BBEV_2608 or cjer:H730_03670 or cje:Cj0146c

5. Selenomethionine methanethiol-lyase (deaminating) (rxn03263_c), EC 4.4.1.1, 4.4.1.11
   Selenomethionine + H2O ⇌ Methaneselenol + NH3 + 2-Oxobutyrate  (cytosol)
   Genes: cbi:CLJ_B0032

6. ATP:selenate adenylyltransferase (rxn23129_c), EC 2.7.7.4
   Selenate + ATP ⇌ PPi + Adenylylselenate  (cytosol)
   Genes: nap:C3L23_08650 or ahu:A6A40_03165 or brk:CWS35_01960 or ccoi:YSU_00810 or bju:BJ6T_83700 or pmob:HG718_01310 or ant:Arnit_3091 or cjr:CJE1781 or rpe:RPE_1761 or cad:Curi_c25190

7. Selenocystathionine L-homocysteine-lyase (deaminating) (rxn03379_c), EC 4.4.1.8
   Selenocystathionine + H2O ⇌ NH3 + Pyruvate + Selenohomocysteine  (cytosol)
   Genes: cjj:CJJ81176_1392 or cjb:BN148_1393

8. 5-methyltetrahydropteroyltri-L-glutamate:L-selenohomocysteine Se-methyltransferase (rxn16206_c), EC 2.1.1.13, 2.1.1.14
   5-Methyltetrahydropteroyltri-L-glutamate + Selenohomocysteine ⇌ Tetrahydropteroyltri-L-glutamate + Selenomethionine  (cytosol)
   Genes: daa:AKL17_2636 or cjl:PJ17_06135